Chloroalkane and chloroalkene degradation - Pseudomonas aeruginosa M18
KEGG pathway paf00625
Organism: Pseudomonas aeruginosa M18 (Prokaryotes > Bacteria > other Gammaproteobacteria > Pseudomonas)
The steps and any description are KEGG's general ones. This genome's genes are matched to them by orthology.
Class: Metabolism > Xenobiotics biodegradation and metabolism

Reactions
* Formaldehyde => Formate. Formaldehyde + NAD+ + H2O <=> Formate + NADH + H+ (R00604, EC 1.2.1.46). Catalysed by glutathione-independent formaldehyde dehydrogenase: fdhA (PAM18_5541).
* 2-Chloroethanol => Chloroacetaldehyde. 2-Chloroethanol + 2 Ferricytochrome c <=> Chloroacetaldehyde + 2 Ferrocytochrome c + 2 H+ (R05285, EC 1.1.2.8). Catalysed by alcohol dehydrogenase (cytochrome c): exaA (PAM18_3063).
* Chloroacetaldehyde => Chloroacetic acid. Chloroacetaldehyde + NAD+ + H2O <=> Chloroacetic acid + NADH + H+ (R05286, EC 1.2.1.3). Catalysed by aldehyde dehydrogenase (NAD+): PAM18_5010.
* Chloroacetic acid => Glycolate. Chloroacetic acid + H2O <=> Glycolate + Hydrochloric acid (R05287, EC 3.8.1.2, 3.8.1.3). Catalysed by 2-haloacid dehalogenase: PAM18_4227; haloacetate dehalogenase: PAM18_2957.
* trans-3-Chloro-2-propene-1-ol => trans-3-Chloroallyl aldehyde. trans-3-Chloro-2-propene-1-ol + NAD+ <=> trans-3-Chloroallyl aldehyde + NADH + H+ (R05233, EC 1.1.1.1). Catalysed by S-(hydroxymethyl)glutathione dehydrogenase / alcohol dehydrogenase: adhC (PAM18_1317); alcohol dehydrogenase, propanol-preferring: adhA (PAM18_5547).
* trans-3-Chloroallyl aldehyde => trans-3-Chloroacrylic acid. trans-3-Chloroallyl aldehyde + H2O <=> trans-3-Chloroacrylic acid + 2 H+ (R05237, EC 1.2.1.3). Catalysed by aldehyde dehydrogenase (NAD+): PAM18_5010.
* cis-3-Chloro-2-propene-1-ol => cis-3-Chloroallyl aldehyde. cis-3-Chloro-2-propene-1-ol + NAD+ <=> cis-3-Chloroallyl aldehyde + NADH + H+ (R05234, EC 1.1.1.1). Catalysed by S-(hydroxymethyl)glutathione dehydrogenase / alcohol dehydrogenase: adhC; alcohol dehydrogenase, propanol-preferring: adhA.
* cis-3-Chloroallyl aldehyde => cis-3-Chloroacrylic acid. cis-3-Chloroallyl aldehyde + H2O <=> cis-3-Chloroacrylic acid + 2 H+ (R05238, EC 1.2.1.3). Catalysed by aldehyde dehydrogenase (NAD+): PAM18_5010.
